Pathway: Degradation of aromatic compounds - Salinispora arenicola
KEGG pathway saq01220
Organism: Salinispora arenicola (Prokaryotes > Bacteria > Actinomycetota > Salinispora)
Genes are placed on KEGG's reference pathway by orthology. The organism may not use every step.
Class: Pathway map

[Catechol meta-cleavage, catechol => acetyl-CoA / 4-methylcatechol => propanoyl-CoA (module M00569, partly present)]
(1) Catechol => 2-Hydroxymuconate semialdehyde. Reaction R00816. No gene is listed for this step.
(2) 2-Hydroxymuconate semialdehyde => 2-Hydroxymuconate. 2-Hydroxymuconate semialdehyde + NAD+ + H2O <=> 2-Hydroxymuconate + NADH + H+ (R02762, EC 1.2.1.85). Catalysed by aminomuconate-semialdehyde/2-hydroxymuconate-6-semialdehyde dehydrogenase: Sare_3903.
(3) 2-Hydroxymuconate <=> gamma-Oxalocrotonate (R03966, EC 5.3.2.6). Catalysed by 4-oxalocrotonate tautomerase: Sare_1308.
(4) gamma-Oxalocrotonate => 2-Hydroxy-2,4-pentadienoate. gamma-Oxalocrotonate <=> 2-Hydroxy-2,4-pentadienoate + CO2 (R02602, EC 4.1.1.77). Catalysed by 2-oxo-3-hexenedioate decarboxylase: Sare_3899.
(5) 2-Hydroxy-2,4-pentadienoate => 4-Hydroxy-2-oxopentanoate. 2-Hydroxy-2,4-pentadienoate + H2O <=> 4-Hydroxy-2-oxopentanoate (R02601, EC 4.2.1.80). Catalysed by 2-keto-4-pentenoate hydratase: Sare_3902, Sare_4569.
(6) 4-Hydroxy-2-oxopentanoate => Pyruvate + Acetaldehyde. Acetaldehyde + Pyruvate <=> 4-Hydroxy-2-oxopentanoate (R00750, EC 4.1.3.39). Catalysed by 4-hydroxy 2-oxovalerate aldolase: Sare_3900, Sare_4567.
(7) Acetaldehyde => Acetyl-CoA. Acetaldehyde + CoA + NAD+ <=> Acetyl-CoA + NADH + H+ (R00228, EC 1.2.1.10). Catalysed by acetaldehyde dehydrogenase: Sare_3901; acetaldehyde/propanal dehydrogenase: Sare_4566.
(8) New starting compound: 4-Methylcatechol => 2-Hydroxy-5-methyl-cis,cis-muconic semialdehyde. Reaction R05295. No gene is listed for this step.
(9) 2-Hydroxy-5-methyl-cis,cis-muconic semialdehyde => 2-Hydroxy-5-methyl-cis,cis-muconate. 2-Hydroxy-5-methyl-cis,cis-muconic semialdehyde + NAD+ + H2O <=> 2-Hydroxy-5-methyl-cis,cis-muconate + NADH + H+ (R05353, EC 1.2.1.85). Catalysed by aminomuconate-semialdehyde/2-hydroxymuconate-6-semialdehyde dehydrogenase: Sare_3903.
(10) 2-Hydroxy-5-methyl-cis,cis-muconate <=> 2-Oxo-5-methyl-cis-muconate (R05389, EC 5.3.2.6). Catalysed by 4-oxalocrotonate tautomerase: Sare_1308.
(11) 2-Oxo-5-methyl-cis-muconate => 2-Hydroxy-cis-hex-2,4-dienoate. 2-Oxo-5-methyl-cis-muconate <=> 2-Hydroxy-cis-hex-2,4-dienoate + CO2 (R05374, EC 4.1.1.77). Catalysed by 2-oxo-3-hexenedioate decarboxylase: Sare_3899.
(12) 2-Hydroxy-cis-hex-2,4-dienoate => 4-Hydroxy-2-oxohexanoic acid. Reaction R05864. No gene is listed for this step.
(13) 4-Hydroxy-2-oxohexanoic acid => Pyruvate + Propanal. Reaction R05298. No gene is listed for this step.
(14) Propanal => Propanoyl-CoA. Propanal + NAD+ + CoA <=> Propanoyl-CoA + NADH + H+ (R09097, EC 1.2.1.87). Catalysed by acetaldehyde/propanal dehydrogenase: Sare_4566.

[Further reactions]
* trans-Cinnamate => cis-3-(3-Carboxyethenyl)-3,5-cyclohexadiene-1,2-diol. trans-Cinnamate + Oxygen + NADH + H+ <=> cis-3-(3-Carboxyethenyl)-3,5-cyclohexadiene-1,2-diol + NAD+ (R06783, EC 1.14.12.19). Catalysed by 3-phenylpropionate/trans-cinnamate dioxygenase ferredoxin component: Sare_1258, Sare_3308.
* 2-Oxo-2,3-dihydrofuran-5-acetate => 3-Oxoadipate. 2-Oxo-2,3-dihydrofuran-5-acetate + H2O <=> 3-Oxoadipate (R02991, EC 3.1.1.24). Catalysed by 3-oxoadipate enol-lactonase: Sare_0382.
* Phthalate => cis-4,5-Dihydroxycyclohexa-1(6),2-diene-1,2-dicarboxylate. Phthalate + Oxygen + NADH + H+ <=> cis-4,5-Dihydroxycyclohexa-1(6),2-diene-1,2-dicarboxylate + NAD+ (R03630, EC 1.14.12.7). Catalysed by phthalate 4,5-dioxygenase: Sare_0574.
* 3-Carboxy-cis,cis-muconate => 2-Carboxy-2,5-dihydro-5-oxofuran-2-acetate. 2-Carboxy-2,5-dihydro-5-oxofuran-2-acetate <=> 3-Carboxy-cis,cis-muconate (R03307, EC 5.5.1.2). Catalysed by 3-carboxy-cis,cis-muconate cycloisomerase: Sare_1055.
* 2-Carboxy-2,5-dihydro-5-oxofuran-2-acetate => 2-Oxo-2,3-dihydrofuran-5-acetate. 2-Carboxy-2,5-dihydro-5-oxofuran-2-acetate <=> 2-Oxo-2,3-dihydrofuran-5-acetate + CO2 (R03470, EC 4.1.1.44). Catalysed by 4-carboxymuconolactone decarboxylase: Sare_0196.
* Phenol => 4-Hydroxybenzoate. 4-Hydroxybenzoate <=> Phenol + CO2 (R01238, EC 4.1.1.61). Catalysed by flavin prenyltransferase: Sare_4512.
* epsilon-Caprolactone => 6-Hydroxyhexanoic acid. epsilon-Caprolactone + H2O <=> 6-Hydroxyhexanoic acid (R03751, EC 3.1.1.17). Catalysed by gluconolactonase: Sare_0633.
* 3,4-Dihydroxy-9,10-secoandrosta-1,3,5(10)-triene-9,17-dione => 3-Hydroxy-5,9,17-trioxo-4,5:9,10-disecoandrosta-1(10),2-dien-4-oate. 3,4-Dihydroxy-9,10-secoandrosta-1,3,5(10)-triene-9,17-dione + Oxygen <=> 3-Hydroxy-5,9,17-trioxo-4,5:9,10-disecoandrosta-1(10),2-dien-4-oate (R04597, EC 1.13.11.25). Catalysed by 3,4-dihydroxy-9,10-secoandrosta-1,3,5(10)-triene-9,17-dione 4,5-dioxygenase: Sare_2877.
* 3-Hydroxy-5,9,17-trioxo-4,5:9,10-disecoandrosta-1(10),2-dien-4-oate => 3-[(3aS,4S,7aS)-7a-Methyl-1,5-dioxo-octahydro-1H-inden-4-yl]propanoate. 3-Hydroxy-5,9,17-trioxo-4,5:9,10-disecoandrosta-1(10),2-dien-4-oate + H2O <=> 3-[(3aS,4S,7aS)-7a-Methyl-1,5-dioxo-octahydro-1H-inden-4-yl]propanoate + (2Z,4Z)-2-Hydroxyhexa-2,4-dienoate (R09883, EC 3.7.1.17). Catalysed by 4,5:9,10-diseco-3-hydroxy-5,9,17-trioxoandrosta-1(10),2-diene-4-oate hydrolase: Sare_2878.
* Phenylpropanoate => cis-3-(Carboxy-ethyl)-3,5-cyclo-hexadiene-1,2-diol. Phenylpropanoate + Oxygen + NADH + H+ <=> cis-3-(Carboxy-ethyl)-3,5-cyclo-hexadiene-1,2-diol + NAD+ (R06782, EC 1.14.12.19). Catalysed by 3-phenylpropionate/trans-cinnamate dioxygenase ferredoxin component: Sare_1258, Sare_3308.
* 1-Hydroxymethylnaphthalene => 1-Naphthaldehyde. 1-Hydroxymethylnaphthalene + NAD+ <=> 1-Naphthaldehyde + NADH + H+ (R06917, EC 1.1.1.1). Catalysed by S-(hydroxymethyl)glutathione dehydrogenase / alcohol dehydrogenase: Sare_2799.
* (2-Naphthyl)methanol => 2-Naphthaldehyde. (2-Naphthyl)methanol + NAD+ <=> 2-Naphthaldehyde + NADH + H+ (R06927, EC 1.1.1.1). Catalysed by S-(hydroxymethyl)glutathione dehydrogenase / alcohol dehydrogenase: Sare_2799.
